# Carbon fixation pathways in prokaryotes - Nostoc sp. PCC 7107
KEGG pathway nos00720
Organism: Nostoc sp. PCC 7107 (Prokaryotes > Bacteria > Cyanobacteriota > Nostoc)
The steps and any description are KEGG's general ones. This genome's genes are matched to them by orthology.
Class: Metabolism > Energy metabolism

Carbon fixation is an important pathway for autotrophs living in various environments. Plants and cyanobacteria fix CO2 as organic compounds using solar energy mainly by the reductive pentose phosphate cycle (also called Calvin cycle, Calvin-Benson cycle, or Calvin-Benson-Bassham cycle). There are, at least, five additional carbon fixation pathways known to exist in autotrophic bacteria and archaea, which differ in reducing compounds, energy source, and oxygen sensitivity of enzymes. (i) The reductive citric acid cycle (Arnon-Buchanan cycle) is found in microaerophiles and anaerobes, such as green sulfur bacteria. In one complete turn of this cycle, four molecules of CO2 are fixed by the enzymes that are sensitive to oxygen, resulting in the production of one molecule of oxaloacetate, which is itself an intermediate of the cycle. (ii) The reductive acetyl-CoA pathway (Wood-Ljungdahl pathway) is found in strictly anaerobic bacteria and archaea (Proteobacteria, Planctomycetes, Spirochaetes, and Euryarchaeota), some of which are methane-forming. A bifunctional enzyme, carbon monoxide dehydrogenase/acetyl-CoA synthase, catalyzes the reactions from CO2 to CO and from CO2 to a methyl group, and then to generate acetyl-CoA. (iii) The 3-hydroxypropionate bicycle is found in some green non-sulphur bacteria of the family Chloroflexaceae. In one complete turn of this bicycle, three molecules of bicarbonate are converted into one molecule of pyruvate. In addition, this bicycle provides the secondary benefit of useful intermediates for biosynthesis: acetyl-CoA, glyoxylate, and succinyl-CoA. (iv) The hydroxypropionate-hydroxybutyrate cycle is found in aerobic Crenarchaeota, Acidianus, Metallosphaera, and Sulfolobales. Some of the intermediates and the carboxylation reactions are the same as in the 3-hydroxypropionate bicycle. One complete turn of this cycle generates two molecules of acetyl-CoA, one of which is reutilized in the the cycle and the other is removed for cell material biosynthesis. (v) The dicarboxylate-hydroxybutyrate cycle was named after its intermediates: succinate (a kind of dicarboxylate) and hydroxybutyrate. This cycle has been found only in Ignicoccus hospitals, a strictly anaerobic hyperthermophilic archaea. Recent genome study suggests that this cycle may exist in Desulfurococcales (to which Ignicoccus belongs) and Thermoproteales (a taxon close to the origin of archaea). The first half of the cycle, from acetyl-CoA to succinate-CoA, corresponds to the reductive citric acid cycle and the latter half of the cycle, from succinate-CoA to two molecules of acetyl-CoA, corresponds to the hydroxypropionate-hydroxybutyrate cycle.

## Reactions
Succinate <=> Fumarate. Quinone + Succinate <=> Hydroquinone + Fumarate (R02164, EC 1.3.5.1). Catalysed by succinate dehydrogenase flavoprotein subunit: Nos7107_1582; succinate dehydrogenase iron-sulfur subunit: Nos7107_1619; succinate dehydrogenase cytochrome b subunit: Nos7107_2722.
Acetyl-CoA => Pyruvate. 2 Reduced ferredoxin + Acetyl-CoA + CO2 + 2 H+ <=> 2 Oxidized ferredoxin + Pyruvate + CoA (R01196, EC 1.2.7.1). Catalysed by pyruvate-ferredoxin/flavodoxin oxidoreductase: Nos7107_3571.
Acetyl-CoA => Pyruvate. Pyruvate + CoA + Oxidized flavodoxin <=> Acetyl-CoA + CO2 + Reduced flavodoxin (R10866, EC 1.2.8.1). Catalysed by pyruvate-ferredoxin/flavodoxin oxidoreductase: Nos7107_3571.
Pyruvate => Phosphoenolpyruvate. ATP + Pyruvate + H2O <=> AMP + Phosphoenolpyruvate + Orthophosphate (R00199, EC 2.7.9.2). Catalysed by pyruvate, water dikinase: Nos7107_0324, Nos7107_3595, Nos7107_5194.
Phosphoenolpyruvate => Oxaloacetate. Orthophosphate + Oxaloacetate <=> H2O + Phosphoenolpyruvate + CO2 (R00345, EC 4.1.1.31). Catalysed by phosphoenolpyruvate carboxylase: Nos7107_5328.
Oxaloacetate => (S)-Malate. (S)-Malate + NAD+ <=> Oxaloacetate + NADH + H+ (R00342, EC 1.1.1.37). Catalysed by malate dehydrogenase: Nos7107_0916.
